One subsystem of SRR9274845.asm1 (Gibbons-Lab/2021_microbiome_course_data), a genome-scale metabolic model of an organism or community that the file does not name: 16 reactions and 18 genes.
The model file names no subsystems; reactions are grouped by the subsystem or pathway that their identifiers have in BiGG, VMH, KEGG or MetaCyc, so a group may be only a fragment of its pathway.

reaction | equation | compartment | EC | gene rule | PMID
Alcohol dehydrogenase (butanol) NADP depnedent | Butanol + NADP+ → Butanal + H+ + NADPH | cytosol | 1.1.1.-, 1.1.1.1, 1.1.1.188, 1.1.1.2, 1.1.1.21 | k141_27_69 | -
Butanol synthase | Butanal + H+ + NADH ⇌ 1-Butanol + NAD+ | cytosol | 1.1.1.- | k141_27_69 or k141_27_79 or k141_62_11 or k141_77_128 | -
Butanol synthase (NADPH) | Butanal + H+ + NADPH → 1-Butanol + NADP+ | cytosol | 1.1.1.-, 1.1.1.1, 1.1.1.188, 1.1.1.2, 1.1.1.21 | k141_27_69 | -
3-HYDROXYBUTYRATE-DEHYDROGENASE-RXN | (R)-3-Hydroxybutanoate + NAD+ ⇌ Acetoacetate + H+ + NADH | cytosol | 1.1.1.30 | k141_19_18 or k141_4_224 or k141_7_70 | -
R R  butanediol dehydrogenase | R R 2 3 Butanediol + NAD+ ⇌ R Acetoin + H+ + NADH | cytosol | 1.1.1.4 | k141_70_12 or k141_7_67 | -
Acetoin dehydrogenase | R Acetoin + NAD+ → Diacetyl + H+ + NADH | cytosol | 1.1.1.303 | k141_7_70 | -
ACTD_1 | Diacetyl + NADH + H+ → R Acetoin + NAD+ | cytosol | - | k141_123_31 | -
SAOR | Diacetyl + NADH + H+ → S-acetoin + NAD+ | cytosol | - | k141_123_31 | -
AAAN | Acetaldehyde + Acetyl-CoA + H+ + NADH ⇌ S-acetoin + CoA + NAD+ | cytosol | - | k141_4_227 | -
Butyrate kinase | ATP + Butyrate (n-C4:0) ⇌ ADP + Butanoyl phosphate | cytosol | 2.7.2.7 | k141_80_77 | -
Phosphate butyryltransferase | Butanoyl-CoA + Phosphate ⇌ Butanoyl phosphate + CoA | cytosol | 2.3.1.19 | k141_80_78 or k141_88_61 | -
HCO3 equilibration reaction | CO2 + H2O ⇌ H+ + Bicarbonate | cytosol | 4.2.1.1 | k141_114_76 or k141_4_257 (can also be spontaneous) | -
HMGL_2 | Hydroxymethylglutaryl CoA → Acetoacetate + Acetyl-CoA | cytosol | - | k141_77_159 | -
T2ECR | Crotonoyl-CoA + H+ + NADPH → Butanoyl-CoA + NADP+ | cytosol | - | k141_114_62 | -
BNOCA | Butanoyl-CoA + H+ + NADPH → Butanal + CoA + NADP+ | cytosol | - | k141_27_69 | -
Butyryl-coA reductase (NADH) | Butanoyl-CoA + H+ + NADH → Butanal + CoA + NAD+ | cytosol | 1.2.1.10, 1.2.1.57, 1.2.1.87 | k141_27_69 | -

Genes: k141_4_227, k141_7_70, k141_123_31, k141_27_69, k141_19_18, k141_4_224, k141_70_12, k141_7_67, k141_27_79, k141_62_11, k141_77_128, k141_80_77, k141_114_76, k141_4_257, k141_77_159, k141_80_78, k141_88_61, k141_114_62

Subsystem: Butanoate metabolism